Organism: Saccharomyces cerevisiae S288C
Source: YMDB

## Proteins
Probable 1-acyl-sn-glycerol-3-phosphate acyltransferase (SLC1, YDL052C, P33333); Glycerol-3-phosphate O-acyltransferase 1 (GPT1, YBL011W, P32784); Glycerol-3-phosphate O-acyltransferase 2 (GPT2, YKR067W, P36148); Lysophospholipid acyltransferase (ALE1, YOR175C, Q08548); CDP-diacylglycerol--glycerol-3-phosphate 3-phosphatidyltransferase (PGS1, YCL004W, P25578); Phosphatidate cytidylyltransferase (CDS1, YBR029C, P38221); Cardiolipin synthase (CRD1, YDL142C, Q07560); Lipase 5 (TGL5, YOR081C, Q12043); Lipase 4 (TGL4, YKR089C, P36165); Phosphatidylglycerophosphatase GEP4, mitochondrial (GEP4, YHR100C, P38812); Taz1p (N1NWI7); Cld1p (N1P9W4); Mitochondrial distribution and morphology protein 35 (MDM35, YKL053C-A, O60200); Mitochondrial distribution and morphology protein 10 (MDM10, YAL010C, P18409); Maintenance of mitochondrial morphology protein 1 (MMM1, YLL006W, P41800); Mitochondrial distribution and morphology protein 34 (MDM34, YGL219C, P53083); Phosphatidate cytidylyltransferase, mitochondrial (TAM41, YGR046W, P53230); Protein UPS1, mitochondrial (UPS1, YLR193C, Q05776); Lysophosphatidic acid:oleoyl-CoA acyltransferase 1 (LOA1, YPR139C, Q06508); Mitochondrial distribution and morphology protein 12 (MDM12, YOL009C, Q92328)

## Metabolites
Coenzyme A; Glycerol 3-phosphate; Pyrophosphate; LPA(16:0/0:0); Cytidine triphosphate; Palmityl-CoA; Dihydroxyacetone phosphate; Cytidine monophosphate; NADPH; NADP; hexadec-2-enoyl-CoA; palmitoyl-CoA; hydron; water; phosphate; PA(14:0/16:1(9Z)); PA(16:0/16:1(9Z)); CL(14:0/16:1(9Z)/20:0/22:1(9Z)); 1-MLCL(0:0/16:0/16:0/16:0); 2-MLCL(16:0/16:0/16:0/0:0); CDP-DG(14:0/16:1(9Z)); CDP-DG(20:0/22:1(9Z)); PGP(14:0/16:1(9Z)); PG(14:0/16:1(9Z)); Glycerone phosphate

## Reactions of these enzymes among the pathway's metabolites
1. PA(14:0/16:1(9Z)) + Hydrogen Ion + Cytidine triphosphate => Pyrophosphate + CDP-DG(14:0/16:1(9Z)); enzyme: Phosphatidate cytidylyltransferase (CDS1), Phosphatidate cytidylyltransferase, mitochondrial (TAM41)
2. CDP-DG(14:0/16:1(9Z)) + Glycerol 3-phosphate => PGP(14:0/16:1(9Z)) + Hydrogen Ion + Cytidine monophosphate; enzyme: CDP-diacylglycerol--glycerol-3-phosphate 3-phosphatidyltransferase (PGS1)
3. PGP(14:0/16:1(9Z)) + Water => Phosphate + PG(14:0/16:1(9Z)); enzyme: Phosphatidylglycerophosphatase GEP4, mitochondrial (GEP4)
4. PG(14:0/16:1(9Z)) + CDP-DG(20:0/22:1(9Z)) => Cytidine monophosphate + Hydrogen Ion + CL(14:0/16:1(9Z)/20:0/22:1(9Z)); enzyme: Cardiolipin synthase (CRD1)
5. CL(14:0/16:1(9Z)/20:0/22:1(9Z)) => 1-MLCL(0:0/16:0/16:0/16:0); enzyme: Cld1p (N1P9W4)
6. 2-MLCL(16:0/16:0/16:0/0:0) => CL(14:0/16:1(9Z)/20:0/22:1(9Z)); enzyme: Taz1p (N1NWI7)

Pathway: Cardiolipin Biosynthesis CL(14:0/16:1(9Z)/20:0/22:1(9Z)) (PW009219)